A KEGG organism pathway
Organism: Pseudoalteromonas sp. Xi13 (Prokaryotes > Bacteria > other Gammaproteobacteria > Pseudoalteromonas)
The steps and any description are KEGG's general ones. This genome's genes are matched to them by orthology.
Only part of this genome's gene assignments is listed here.

Interactions and regulation (reference wiring, genes placed by orthology):
  Key: -> activation, -| inhibition, => induced expression, =| repressed expression, --- binding, -+- dissociation, ..> indirect effect, -/- lost interaction, ... state change.
  Orthophosphate is linked to phoR (relation type not given)
  phoR -> phoB (phosphorylation)
  phoB => EJ103_16290 [ALP]
  Potassium cation is linked to envZ (relation type not given)
  envZ -> ompR (phosphorylation)
  csrA => barA
  barA -> uvrY (phosphorylation)
  Ubiquinone/Menaquinone/2-Demethylmenaquinone -| arcB
  Succinate/(S)-Malate/L-Aspartate is linked to EJ103_17480 [dctB] (relation type not given)

Genes:
  ccoN (EJ103_06540): cytochrome c oxidase cbb3-type subunit I [K00404; EC 7.1.1.9]
  ccoO (EJ103_06535): cytochrome c oxidase cbb3-type subunit II [K00405]
  ccoP (EJ103_06525): cytochrome c oxidase cbb3-type subunit III [K00406]
  petA (EJ103_13895): ubiquinol-cytochrome c reductase iron-sulfur subunit [K00411; EC 7.1.1.8]
  cydX (EJ103_11175): cytochrome bd-I ubiquinol oxidase subunit X [K00424; EC 7.1.1.7]
  cydB (EJ103_11170): cytochrome bd ubiquinol oxidase subunit II [K00426; EC 7.1.1.7]
  glnD (EJ103_11265): [protein-PII] uridylyltransferase [K00990; EC 2.7.7.59]
  EJ103_16290: alkaline phosphatase [K01077; EC 3.1.3.1]
  EJ103_02015: polysaccharide biosynthesis protein [K01991]
  dnaA (EJ103_00005): chromosomal replication initiator protein [K02313]
  flgM (EJ103_12230): negative regulator of flagellin synthesis FlgM [K02398]
  EJ103_12155: flagellin [K02406]
  EJ103_15625: chemotaxis response regulator protein-glutamate methylesterase [K03412; EC 3.1.1.61, 3.5.1.44]
  csrA (EJ103_03100): carbon storage regulator [K03563]
  uraH (EJ103_18795): 5-hydroxyisourate hydrolase [K07127; EC 3.5.2.17]
  phoR (EJ103_13120): two-component system, OmpR family, phosphate regulon sensor histidine kinase PhoR [K07636; EC 2.7.13.3]
  envZ (EJ103_15550): two-component system, OmpR family, osmolarity sensor histidine kinase EnvZ [K07638; EC 2.7.13.3]
  arcB (EJ103_03170): two-component system, OmpR family, aerobic respiration control sensor histidine kinase ArcB [K07648; EC 2.7.13.3]
  phoB (EJ103_13125): two-component system, OmpR family, phosphate regulon response regulator PhoB [K07657]
  ompR (EJ103_15555): two-component system, OmpR family, phosphate regulon response regulator OmpR [K07659]
  barA (EJ103_12405): two-component system, NarL family, sensor histidine kinase BarA [K07678; EC 2.7.13.3]
  uvrY (EJ103_06080): two-component system, NarL family, invasion response regulator UvrY [K07689]
  EJ103_14820: c-type cytochrome [K08738]
  EJ103_17480: sensor histidine kinase [K10125; EC 2.7.13.3]
  tolC (EJ103_02750): outer membrane protein [K12340]
  EJ103_17765: HAMP domain-containing histidine kinase [K15011; EC 2.7.13.3]
  EJ103_03065: low molecular weight phosphotyrosine protein phosphatase [K25307; EC 3.1.3.48]

The pathway described above: Two-component system - Pseudoalteromonas sp. Xi13
KEGG pathway pxsi02020
Class: Environmental Information Processing > Signal transduction

Two-component signal transduction systems enable bacteria to sense, respond, and adapt to changes in their environment or in their intracellular state. Each two-component system consists of a sensor protein-histidine kinase (HK) and a response regulator (RR). In the prototypical two-component pathway, the sensor HK phosphorylates its own conserved His residue in response to a signal(s) in the environment. Subsequently, the phosphoryl group of HK is transferred onto a specific Asp residue on the RR. The activated RR can then effect changes in cellular physiology, often by regulating gene expression. Two-component pathways thus often enable cells to sense and respond to stimuli by inducing changes in transcription.
